L-rhamnose degradation II in Enterobacter hormaechei
Subsystem of Enterobacter-Hormaechei (paromita98/RECONSTRUCTION-OF-GENOME-SCALE-METABOLIC-MODEL), a genome-scale metabolic model of Enterobacter hormaechei. It holds 7 reactions and 10 genes.

reaction | equation | compartment | EC | gene rule | PMID
rxn00149_c0: Pyruvaldehyde:NAD+ oxidoreductase | H2O + NAD + 2-Oxopropanal → 2 H+ + Pyruvate + NADH | cytosol | 1.2.1.22 | NZ_CP035385_1_1187028_1185559 or NZ_CP035385_1_2208877_2210373 or NZ_CP035385_1_2261572_2263008 or NZ_CP035385_1_2338123_2339532 or NZ_CP035385_1_2487326_2485905 or NZ_CP035385_1_3870163_3868730 or NZ_CP035385_1_4301117_4299681 or NZ_CP035385_1_4646031_4644496 or NZ_CP035385_1_571686_573065 or NZ_CP035385_1_590638_589175 | -
rxn01053_c0: (S)-lactaldehyde:NAD+ oxidoreductase | H2O + NAD + L-Lactaldehyde → 2 H+ + NADH + L-Lactate | cytosol | 1.2.1.21 | NZ_CP035385_1_1187028_1185559 or NZ_CP035385_1_2208877_2210373 or NZ_CP035385_1_2261572_2263008 or NZ_CP035385_1_2338123_2339532 or NZ_CP035385_1_2487326_2485905 or NZ_CP035385_1_3870163_3868730 or NZ_CP035385_1_4301117_4299681 or NZ_CP035385_1_4646031_4644496 or NZ_CP035385_1_571686_573065 or NZ_CP035385_1_590638_589175 | -
rxn02770_c0: L-Rhamnofuranose:NAD+ 1-oxidoreductase | NAD + L-Rhamnofuranose ⇌ H+ + NADH + L-Rhamno-1,4-lactone | cytosol | 1.1.1.173 | - | -
rxn02675_c0: L-rhamno-1,4-lactone lactonohydrolase | H2O + L-Rhamno-1,4-lactone ⇌ H+ + L-Rhamnonate | cytosol | 3.1.1.65 | - | -
rxn02676_c0: L-Rhamnonate hydro-lyase | L-Rhamnonate → H2O + 2-Dehydro-3-deoxy-L-rhamnonate | cytosol | 4.2.1.90 | - | -
rxn14044_c0: L-fucose:NAD+ 1-oxidoreductase | NAD + L-Fucose ⇌ H+ + NADH + L-Fucono-1,5-lactone | cytosol | 1.1.1.173 | - | -
rxn90010_c0: L-fuconolactone hydrolase | H2O + L-Fucono-1,5-lactone → H+ + L-Fuconate | cytosol | 3.1.1.65 | - | -